Glycolysis/gluconeogenesis in Helicobacter pylori 2018
Subsystem of AGORA2 Helicobacter pylori 2018, a genome-scale metabolic model of Helicobacter pylori 2018, version 2.01. It holds 20 reactions and 19 genes.
Reactions are grouped by the subsystem they have in other AGORA2 strains.

- Ethanol + NAD+ ⇌ Acetaldehyde + H+ + NADH in the cytoplasm. alcohol dehydrogenase (ethanol) (EC 1.1.1.1, 1.1.1.71), encoded by HP2018_RS07270 or HP2018_RS05210 or HP2018_RS07270 or HP2018_RS05210.
- D-Glycerate 2-phosphate ⇌ H2O + Phosphoenolpyruvate in the cytoplasm. Enolase (EC 4.2.1.11), encoded by 985080.3.167_3.peg.
- D-Fructose 1,6-bisphosphate ⇌ Dihydroxyacetone phosphate + Glyceraldehyde 3-phosphate in the cytoplasm. Fructose-Bisphosphate Aldolase (EC 4.1.2.13), encoded by 985080.3.188_5.peg.
- Dihydroxyacetone phosphate ⇌ Glyceraldehyde 3-phosphate in the cytoplasm. Triose-Phosphate Isomerase (EC 5.3.1.1), encoded by 985080.3.207_45.peg.
- Glyceraldehyde 3-phosphate + NAD+ + phosphate ⇌ 3-Phospho-D-glyceroyl phosphate + H+ + NADH in the cytoplasm. Glyceraldehyde-3-Phosphate Dehydrogenase (EC 1.2.1.12, 1.2.1.59), encoded by 985080.3.1355_11.peg or 985080.3.933_11.peg.
- 3-Phospho-D-glyceroyl phosphate ⇌ 2,3-bisphosphonato-D-glycerate(5-) + H+ in the cytoplasm. Diphosphoglyceromutase (EC 5.4.2.4), encoded by HP2018_RS06095.
- 3-Phospho-D-glycerate + ATP ⇌ 3-Phospho-D-glyceroyl phosphate + ADP in the cytoplasm. Phosphoglycerate Kinase (EC 2.7.2.3), encoded by 985080.3.1354_30.peg.
- D-Fructose 1,6-bisphosphate + H2O → D-Fructose 6-phosphate + phosphate in the cytoplasm. Fructose-Bisphosphatase (EC 3.1.3.11), encoded by 985080.3.1544_8.peg.
- beta-D-glucose 6-phosphate ⇌ D-Fructose 6-phosphate in the cytoplasm. beta-D-Glucose 6-phosphate ketol-isomerase (EC 5.3.1.9), encoded by HP2018_RS05530 or WP_000957620.1.
- D-Glucose 6-phosphate ⇌ D-Fructose 6-phosphate in the cytoplasm. Glucose-6-Phosphate Isomerase (EC 5.3.1.9), encoded by 985080.3.1168_27.peg.
- ATP + D-glucose → ADP + D-Glucose 6-phosphate + H+ in the cytoplasm. Hexokinase (D-Glucose:ATP) (EC 2.7.1.1, 2.7.1.2), encoded by HP2018_RS05205 or WP_001126920.1.
- D-Glucose 6-phosphate ⇌ beta-D-glucose 6-phosphate in the cytoplasm. alpha-D-Glucose 6-phosphate ketol-isomerase (EC 5.3.1.9), encoded by WP_000957620.1 or HP2018_RS05530.
- D-Glucose 1-phosphate ⇌ D-Glucose 6-phosphate in the cytoplasm. Phosphoglucomutase (EC 5.4.2.2, 5.4.2.5, 5.4.2.8), encoded by HP2018_RS06095.
- ATP + beta D-glucose → ADP + beta-D-glucose 6-phosphate + H+ in the cytoplasm. ATPD-glucose 6-phosphotransferase (EC 2.7.1.1), encoded by HP2018_RS05205 or WP_001126920.1.
- ATP + D-Tagatose 6-phosphate → ADP + H+ + D-Tagatose 1,6-biphosphate in the cytoplasm. Phosphofructokinase (EC 2.7.1.11), encoded by WP_014536355.1.
- D-Glycerate 2-phosphate ⇌ 3-Phospho-D-glycerate in the cytoplasm. Phosphoglycerate Mutase (EC 5.4.2.1, 5.4.2.11, 5.4.2.12), encoded by 985080.3.990_34.peg.
- ATP + H2O + Pyruvate → AMP + 2 H+ + Phosphoenolpyruvate + phosphate in the cytoplasm. phosphoenolpyruvate synthase (EC 2.7.9.2), encoded by WP_001269165.1 or HP2018_RS00630.
- H+ + lipoamide + Pyruvate → S-Acetyldihydrolipoamide + CO2 in the cytoplasm. pyruvate dehydrogenase (lipoamide) (EC 1.2.4.1), no gene assigned.
- S-Acetyldihydrolipoamide + CoA ⇌ Acetyl-CoA + dihydrolipoamide in the cytoplasm. pyruvate dehydrogenase (dihydrolipoamide) reversible (EC 2.3.1.12), no gene assigned.
- dihydrolipoamide + NAD+ → H+ + lipoamide + NADH in the cytoplasm. pyruvate dehydrogenase (dihydrolipoamide dehydrogenase) (EC 1.8.1.4), no gene assigned.

Genes: HP2018_RS07270, HP2018_RS05210, HP2018_RS06095, 985080.3.167_3.peg, 985080.3.188_5.peg, 985080.3.1544_8.peg, WP_000957620.1, HP2018_RS05530, 985080.3.1355_11.peg, 985080.3.933_11.peg, HP2018_RS05205, WP_001126920.1, WP_014536355.1, 985080.3.1168_27.peg, 985080.3.1354_30.peg, 985080.3.990_34.peg, WP_001269165.1, HP2018_RS00630, 985080.3.207_45.peg